One subsystem of SRR9205698.asm1 (Gibbons-Lab/2021_microbiome_course_data), a genome-scale metabolic model of an organism or community that the file does not name: 159 reactions and 48 genes (part 2 of 2).
The model file names no subsystems; reactions are grouped by the subsystem or pathway that their identifiers have in BiGG, VMH, KEGG or MetaCyc, so a group may be only a fragment of its pathway.

84. Phosphatidate transport via ABC system (n-C16:1, periplasm)
   ATP [cytosol] + H2O [cytosol] + 1,2-dihexadec-9-enoyl-sn-glycerol 3-phosphate [cytosol] → ADP [cytosol] + H+ [cytosol] + 1,2-dihexadec-9-enoyl-sn-glycerol 3-phosphate [periplasm] + Phosphate [cytosol]
   Genes: k141_42_35
   MetaNetX MNXR102308

85. Phosphatidate transport via ABC system (n-C18:0, periplasm)
   ATP [cytosol] + H2O [cytosol] + 1,2-dioctadecanoyl-sn-glycerol 3-phosphate [cytosol] → ADP [cytosol] + H+ [cytosol] + 1,2-dioctadecanoyl-sn-glycerol 3-phosphate [periplasm] + Phosphate [cytosol]
   Genes: k141_42_35
   MetaNetX MNXR102309

86. Phosphatidate transport via ABC system (n-C18:1, periplasm)
   ATP [cytosol] + H2O [cytosol] + 1,2-dioctadec-11-enoyl-sn-glycerol 3-phosphate [cytosol] → ADP [cytosol] + H+ [cytosol] + 1,2-dioctadec-11-enoyl-sn-glycerol 3-phosphate [periplasm] + Phosphate [cytosol]
   Genes: k141_42_35
   MetaNetX MNXR102310

87. Phosphatidylethanolamine transport via ABC system (n-C12:0, periplasm)
   ATP [cytosol] + H2O [cytosol] + Phosphatidylethanolamine (didodecanoyl, n-C12:0) [cytosol] → ADP [cytosol] + H+ [cytosol] + Phosphatidylethanolamine (didodecanoyl, n-C12:0) [periplasm] + Phosphate [cytosol]
   Genes: k141_42_35
   MetaNetX MNXR102441

88. Phosphatidylethanolamine transport via ABC system (n-C14:0, periplasm)
   ATP [cytosol] + H2O [cytosol] + Phosphatidylethanolamine (ditetradecanoyl, n-C14:0) [cytosol] → ADP [cytosol] + H+ [cytosol] + Phosphatidylethanolamine (ditetradecanoyl, n-C14:0) [periplasm] + Phosphate [cytosol]
   Genes: k141_42_35
   MetaNetX MNXR102442

89. Phosphatidylethanolamine transport via ABC system (n-C14:1, periplasm)
   ATP [cytosol] + H2O [cytosol] + Phosphatidylethanolamine (ditetradec-7-enoyl, n-C14:1) [cytosol] → ADP [cytosol] + H+ [cytosol] + Phosphatidylethanolamine (ditetradec-7-enoyl, n-C14:1) [periplasm] + Phosphate [cytosol]
   Genes: k141_42_35
   MetaNetX MNXR102443

90. Phosphatidylethanolamine transport via ABC system (n-C16:0, periplasm)
   ATP [cytosol] + H2O [cytosol] + Phosphatidylethanolamine (dihexadecanoyl, n-C16:0) [cytosol] → ADP [cytosol] + H+ [cytosol] + Phosphatidylethanolamine (dihexadecanoyl, n-C16:0) [periplasm] + Phosphate [cytosol]
   Genes: k141_42_35
   MetaNetX MNXR102444

91. Phosphatidylethanolamine transport via ABC system (n-C16:1, periplasm)
   ATP [cytosol] + H2O [cytosol] + Phosphatidylethanolamine (dihexadec-9enoyl, n-C16:1) [cytosol] → ADP [cytosol] + H+ [cytosol] + Phosphatidylethanolamine (dihexadec-9enoyl, n-C16:1) [periplasm] + Phosphate [cytosol]
   Genes: k141_42_35
   MetaNetX MNXR102445

92. Phosphatidylethanolamine transport via ABC system (n-C18:0, periplasm)
   ATP [cytosol] + H2O [cytosol] + Phosphatidylethanolamine (dioctadecanoyl, n-C18:0) [cytosol] → ADP [cytosol] + H+ [cytosol] + Phosphatidylethanolamine (dioctadecanoyl, n-C18:0) [periplasm] + Phosphate [cytosol]
   Genes: k141_42_35
   MetaNetX MNXR102450

93. Phosphatidylethanolamine transport via ABC system (n-C18:1, periplasm)
   ATP [cytosol] + H2O [cytosol] + Phosphatidylethanolamine (dioctadec-11-enoyl, n-C18:1) [cytosol] → ADP [cytosol] + H+ [cytosol] + Phosphatidylethanolamine (dioctadec-11-enoyl, n-C18:1) [periplasm] + Phosphate [cytosol]
   Genes: k141_42_35
   MetaNetX MNXR102459

94. Phosphoenolpyruvate phosphate antiporter periplasm
   Phosphoenolpyruvate [periplasm] + Phosphate [cytosol] → Phosphoenolpyruvate [cytosol] + Phosphate [periplasm]
   Genes: k141_42_118
   MetaNetX MNXR102490

95. N-Acetyl-D-glucosamine transport via PEP:Pyr PTS  (periplasm)
   N-Acetyl-D-glucosamine [periplasm] + Phosphoenolpyruvate [cytosol] → N-Acetyl-D-glucosamine 6-phosphate [cytosol] + Pyruvate [cytosol]
   Genes: k141_39_61 or (k141_39_61 and k141_39_62)
   MetaNetX MNXR95253

96. N-acetylmuramate transport via PEP:Pyr PTS (periplasm)
   N-Acetylmuramate [periplasm] + Phosphoenolpyruvate [cytosol] → N-acetylmuramate 6-phosphate [cytosol] + Pyruvate [cytosol]
   Genes: k141_39_61 and k141_39_62
   MetaNetX MNXR95278

97. Cellobiose transport via PEPPyr PTS
   Cellobiose [extracellular space] + Phosphoenolpyruvate [cytosol] → 6-Phospho-beta-D-glucosyl-(1,4)-D-glucose [cytosol] + Pyruvate [cytosol]
   Genes: k141_39_62 or (k141_39_61 and k141_39_62)
   MetaNetX MNXR96586

98. Fructose transport via PEP:Pyr PTS (f6p generating) (periplasm)
   D-Fructose [periplasm] + Phosphoenolpyruvate [cytosol] → D-Fructose 6-phosphate [cytosol] + Pyruvate [cytosol]
   Genes: k141_39_61 or (k141_39_61 and k141_39_62)
   MetaNetX MNXR99662

99. D-fructose transport via PEP:Pyr PTS (periplasm)
   D-Fructose [periplasm] + Phosphoenolpyruvate [cytosol] → D-Fructose 1-phosphate [cytosol] + Pyruvate [cytosol]
   Genes: k141_39_62 or (k141_39_60 and k141_39_61) or (k141_39_60 and k141_39_61 and k141_39_62)
   MetaNetX MNXR99661

100. D-glucose transport via PEP:Pyr PTS (periplasm)
   D-Glucose [periplasm] + Phosphoenolpyruvate [cytosol] → D-Glucose 6-phosphate [cytosol] + Pyruvate [cytosol]
   Genes: k141_39_61 or (k141_39_61 and k141_39_62)
   MetaNetX MNXR100237

101. Mannitol transport via PEP:Pyr PTS (periplasm)
   D-Mannitol [periplasm] + Phosphoenolpyruvate [cytosol] → D-Mannitol 1-phosphate [cytosol] + Pyruvate [cytosol]
   Genes: (k141_39_60 and k141_39_61) or (k141_39_61 and k141_39_62) or (k141_39_60 and k141_39_61 and k141_39_62)
   MetaNetX MNXR101677

102. Phosphatidylglycerol transport via ABC system (n-C12:0, periplasm)
   ATP [cytosol] + H2O [cytosol] + Phosphatidylglycerol (didodecanoyl, n-C12:0) [cytosol] → ADP [cytosol] + H+ [cytosol] + Phosphatidylglycerol (didodecanoyl, n-C12:0) [periplasm] + Phosphate [cytosol]
   Genes: k141_42_35
   MetaNetX MNXR102516

103. Phosphatidylglycerol transport via ABC system (n-C14:0, periplasm)
   ATP [cytosol] + H2O [cytosol] + Phosphatidylglycerol (ditetradecanoyl, n-C14:0) [cytosol] → ADP [cytosol] + H+ [cytosol] + Phosphatidylglycerol (ditetradecanoyl, n-C14:0) [periplasm] + Phosphate [cytosol]
   Genes: k141_42_35
   MetaNetX MNXR102517

104. Phosphatidylglycerol transport via ABC system (n-C14:1, periplasm)
   ATP [cytosol] + H2O [cytosol] + Phosphatidylglycerol (ditetradec-7-enoyl, n-C14:1) [cytosol] → ADP [cytosol] + H+ [cytosol] + Phosphatidylglycerol (ditetradec-7-enoyl, n-C14:1) [periplasm] + Phosphate [cytosol]
   Genes: k141_42_35
   MetaNetX MNXR102518

105. Phosphatidylglycerol transport via ABC system (n-C16:0, periplasm)
   ATP [cytosol] + H2O [cytosol] + Phosphatidylglycerol (dihexadecanoyl, n-C16:0) [cytosol] → ADP [cytosol] + H+ [cytosol] + Phosphatidylglycerol (dihexadecanoyl, n-C16:0) [periplasm] + Phosphate [cytosol]
   Genes: k141_42_35
   MetaNetX MNXR102519

106. Phosphatidylglycerol transport via ABC system (n-C16:1, periplasm)
   ATP [cytosol] + H2O [cytosol] + Phosphatidylglycerol (dihexadec-9-enoyl, n-C16:1) [cytosol] → ADP [cytosol] + H+ [cytosol] + Phosphatidylglycerol (dihexadec-9-enoyl, n-C16:1) [periplasm] + Phosphate [cytosol]
   Genes: k141_42_35
   MetaNetX MNXR102520

107. Phosphatidylglycerol transport via ABC system (n-C18:0, periplasm)
   ATP [cytosol] + H2O [cytosol] + Phosphatidylglycerol (dioctadecanoyl, n-C18:0) [cytosol] → ADP [cytosol] + H+ [cytosol] + Phosphatidylglycerol (dioctadecanoyl, n-C18:0) [periplasm] + Phosphate [cytosol]
   Genes: k141_42_35
   MetaNetX MNXR102521

108. Phosphatidylglycerol transport via ABC system (n-C18:1, periplasm)
   ATP [cytosol] + H2O [cytosol] + Phosphatidylglycerol (dioctadec-11-enoyl, n-C18:1) [cytosol] → ADP [cytosol] + H+ [cytosol] + Phosphatidylglycerol (dioctadec-11-enoyl, n-C18:1) [periplasm] + Phosphate [cytosol]
   Genes: k141_42_35
   MetaNetX MNXR102524

109. Phosphatidylglycerophosphate transport via ABC system (n-C12:0, periplasm)
   ATP [cytosol] + H2O [cytosol] + Phosphatidylglycerophosphate (didodecanoyl, n-C12:0) [cytosol] → ADP [cytosol] + H+ [cytosol] + Phosphatidylglycerophosphate (didodecanoyl, n-C12:0) [periplasm] + Phosphate [cytosol]
   Genes: k141_42_35
   MetaNetX MNXR102550

110. Phosphatidylglycerophosphate transport via ABC system (n-C14:0, periplasm)
   ATP [cytosol] + H2O [cytosol] + Phosphatidylglycerophosphate (ditetradecanoyl, n-C14:0) [cytosol] → ADP [cytosol] + H+ [cytosol] + Phosphatidylglycerophosphate (ditetradecanoyl, n-C14:0) [periplasm] + Phosphate [cytosol]
   Genes: k141_42_35
   MetaNetX MNXR102551

111. Phosphatidylglycerophosphate transport via ABC system (n-C14:1, periplasm)
   ATP [cytosol] + H2O [cytosol] + Phosphatidylglycerophosphate (ditetradec-7-enoyl, n-C14:1) [cytosol] → ADP [cytosol] + H+ [cytosol] + Phosphatidylglycerophosphate (ditetradec-7-enoyl, n-C14:1) [periplasm] + Phosphate [cytosol]
   Genes: k141_42_35
   MetaNetX MNXR102552

112. Phosphatidylglycerophosphate transport via ABC system (n-C16:0, periplasm)
   ATP [cytosol] + H2O [cytosol] + Phosphatidylglycerophosphate (dihexadecanoyl, n-C16:0) [cytosol] → ADP [cytosol] + H+ [cytosol] + Phosphatidylglycerophosphate (dihexadecanoyl, n-C16:0) [periplasm] + Phosphate [cytosol]
   Genes: k141_42_35
   MetaNetX MNXR102553

113. Phosphatidylglycerophosphate transport via ABC system (n-C16:1, periplasm)
   ATP [cytosol] + H2O [cytosol] + Phosphatidylglycerophosphate (dihexadec-9-enoyl, n-C16:1) [cytosol] → ADP [cytosol] + H+ [cytosol] + Phosphatidylglycerophosphate (dihexadec-9-enoyl, n-C16:1) [periplasm] + Phosphate [cytosol]
   Genes: k141_42_35
   MetaNetX MNXR102554

114. Phosphatidylglycerophosphate transport via ABC system (n-C18:0, periplasm)
   ATP [cytosol] + H2O [cytosol] + Phosphatidylglycerophosphate (dioctadecanoyl, n-C18:0) [cytosol] → ADP [cytosol] + H+ [cytosol] + Phosphatidylglycerophosphate (dioctadecanoyl, n-C18:0) [periplasm] + Phosphate [cytosol]
   Genes: k141_42_35
   MetaNetX MNXR102555

115. Phosphatidylglycerophosphate transport via ABC system (n-C18:1, periplasm)
   ATP [cytosol] + H2O [cytosol] + Phosphatidylglycerophosphate (dioctadec-11-enoyl, n-C18:1) [cytosol] → ADP [cytosol] + H+ [cytosol] + Phosphatidylglycerophosphate (dioctadec-11-enoyl, n-C18:1) [periplasm] + Phosphate [cytosol]
   Genes: k141_42_35
   MetaNetX MNXR102558

116. Protoheme transport via ABC system  periplasm to cytosol
   ATP [cytosol] + H2O [cytosol] + Protoheme [periplasm] → ADP [cytosol] + H+ [cytosol] + Protoheme [cytosol] + Phosphate [cytosol]
   Genes: k141_32_210

117. Phosphate transport in via three Na+ symporter (periplasm)
   3 Sodium [periplasm] + Phosphate [periplasm] → 3 Sodium [cytosol] + Phosphate [cytosol]
   MetaNetX MNXR102874

118. Inorganic diphosphatase (one proton translocation) (periplasm), EC 3.6.1.1
   H2O [cytosol] + Diphosphate [cytosol] → H+ [periplasm] + 2 Phosphate [cytosol]
   Genes: k141_33_45
   Rhea 24576, 24577; KEGG R00004; MetaNetX MNXR100808

119. L-Prolinylglycine (Pro-Gly) transport via ABC system (periplasm)
   ATP [cytosol] + H2O [cytosol] + L-Prolinylglycine [periplasm] → ADP [cytosol] + H+ [cytosol] + Phosphate [cytosol] + L-Prolinylglycine [cytosol]
   Genes: k141_32_348
   MetaNetX MNXR103190

120. Putrescine transport via ABC system (periplasm), EC 3.6.3.31
   ATP [cytosol] + H2O [cytosol] + Putrescine [periplasm] → ADP [cytosol] + H+ [cytosol] + Phosphate [cytosol] + Putrescine [cytosol]
   Genes: k141_39_34 or k141_42_114
   Rhea 29995, 29996; MetaNetX MNXR103338

121. P methyltoluene passive diffusion
   P-methyltoluene [periplasm] → P-methyltoluene [cytosol]
   MetaNetX MNXR103388

122. R 3 Hydroxy acid transport diffusion C50   periplasm
   3 Hydroxypentanoic acid [periplasm] ⇌ 3 Hydroxypentanoic acid [cytosol]

123. L-rhamnose transport via proton symport (periplasm)
   H+ [periplasm] + L-Rhamnose [periplasm] → H+ [cytosol] + L-Rhamnose [cytosol]
   Genes: k141_37_255
   Rhea 29947, 29948; MetaNetX MNXR104041

124. Salmochelin S4 transport via ABC system periplasm
   ATP [cytosol] + H2O [cytosol] + Salmochelin-S4 [cytosol] → ADP [cytosol] + H+ [cytosol] + Phosphate [cytosol] + Salmochelin-S4 [periplasm]
   Genes: k141_42_35
   MetaNetX MNXR104260

125. Sulfite transport via ABC system (periplasm)
   ATP [cytosol] + H2O [cytosol] + Sulfite [periplasm] → ADP [cytosol] + H+ [cytosol] + Phosphate [cytosol] + Sulfite [cytosol]
   Genes: k141_32_348 or k141_48_67
   MetaNetX MNXR104458

126. Spermidine transport via ABC system (periplasm), EC 3.6.3.31
   ATP [cytosol] + H2O [cytosol] + Spermidine [periplasm] → ADP [cytosol] + H+ [cytosol] + Phosphate [cytosol] + Spermidine [cytosol]
   Genes: k141_39_34
   Rhea 29999, 30000; MetaNetX MNXR104494

127. Succinate transport via diffusion in (periplasm)
   Succinate [periplasm] ⇌ Succinate [cytosol]
   Genes: k141_42_183

128. Thymidine transport in via proton symport (periplasm)
   H+ [periplasm] + Thymidine [periplasm] → H+ [cytosol] + Thymidine [cytosol]
   Genes: k141_52_31
   Rhea 29955, 29956; MetaNetX MNXR104818

129. L-threonine transport via ABC system (periplasm)
   ATP [cytosol] + H2O [cytosol] + L-Threonine [periplasm] → ADP [cytosol] + H+ [cytosol] + Phosphate [cytosol] + L-Threonine [cytosol]
   Genes: k141_14_19 or k141_28_179 or (k141_14_19 and k141_28_179)
   MetaNetX MNXR104849

130. Trinitrotoluene transport via diffusion  periplasm to cytosol  irreversible
   2 4 6 Trinitrotoluene [periplasm] → 2 4 6 Trinitrotoluene [cytosol]

131. Toluene transport via diffusion
   Toluene [periplasm] → Toluene [cytosol]
   MetaNetX MNXR104917

132. Tetracycline transport
   H+ [periplasm] + Tetracycline [periplasm] → H+ [cytosol] + Tetracycline [cytosol]

133. Urea transport via facilitate diffusion (periplasm)
   Urea [periplasm] ⇌ Urea [cytosol]
   Rhea 32799, 32800; MetaNetX MNXR105156

134. Uridine transport in via proton symport (periplasm)
   H+ [periplasm] + Uridine [periplasm] → H+ [cytosol] + Uridine [cytosol]
   Genes: k141_52_31
   Rhea 29951, 29952; MetaNetX MNXR105166

135. L-valine transport via ABC system (periplasm)
   ATP [cytosol] + H2O [cytosol] + L-Valine [periplasm] → ADP [cytosol] + H+ [cytosol] + Phosphate [cytosol] + L-Valine [cytosol]
   Genes: k141_14_19 or k141_28_179 or k141_65_25 or (k141_14_19 and k141_28_179) or (k141_14_19 and k141_42_110)
   Rhea 29803, 29804; MetaNetX MNXR105187

136. Xanthosine transport via proton symport (periplasm)
   H+ [periplasm] + Xanthosine [periplasm] → H+ [cytosol] + Xanthosine [cytosol]
   Genes: k141_52_31
   Rhea 28939, 28940; MetaNetX MNXR105246

137. D-xylose transport in via proton symport (periplasm)
   H+ [periplasm] + D-Xylose [periplasm] → H+ [cytosol] + D-Xylose [cytosol]
   Genes: k141_32_59
   Rhea 28959, 28960; MetaNetX MNXR105271

138. Zinc transport out via antiport (periplasm)
   H+ [periplasm] + Potassium [periplasm] + Zinc [cytosol] → H+ [cytosol] + Potassium [cytosol] + Zinc [periplasm]
   Genes: k141_17_71 or k141_48_28 or (k141_17_71 and k141_37_22) or (k141_37_22 and k141_48_28)
   MetaNetX MNXR105279

139. L-arabinose transport via ABC system (periplasm), EC 3.6.3.17
   L-Arabinose [periplasm] + ATP [cytosol] + H2O [cytosol] → ADP [cytosol] + L-Arabinose [cytosol] + H+ [cytosol] + Phosphate [cytosol]
   Genes: k141_42_110
   MetaNetX MNXR95935

140. L-arabinose transport via proton antiport (periplasm)
   L-Arabinose [cytosol] + H+ [periplasm] → L-Arabinose [periplasm] + H+ [cytosol]
   Genes: k141_65_17
   MetaNetX MNXR95937

141. L-arabinose transport via proton symport (periplasm)
   L-Arabinose [periplasm] + H+ [periplasm] → L-Arabinose [cytosol] + H+ [cytosol]
   Genes: k141_22_19 or k141_32_59
   MetaNetX MNXR95936

142. Chromate transport via ABC system (periplasm)
   ATP [cytosol] + Chromate [periplasm] + H2O [cytosol] → ADP [cytosol] + Chromate [cytosol] + H+ [cytosol] + Phosphate [cytosol]
   Genes: k141_32_348 or k141_48_67
   MetaNetX MNXR96912

143. Chromate transport out via proton antiport (cytoplasm to periplasm)
   Chromate [cytosol] + H+ [periplasm] → Chromate [periplasm] + H+ [cytosol]
   Genes: k141_47_12 and k141_47_13
   MetaNetX MNXR96913

144. L-cysteine export via ABC system (cytoplasm to periplasm), EC 3.6.3.21
   ATP [cytosol] + L-Cysteine [cytosol] + H2O [cytosol] → ADP [cytosol] + L-Cysteine [periplasm] + H+ [cytosol] + Phosphate [cytosol]
   Genes: k141_42_35
   Rhea 29783, 29784; MetaNetX MNXR97026

145. L-cysteine uptake via ABC system (periplasm), EC 3.6.3.21
   ATP [cytosol] + L-Cysteine [periplasm] + H2O [cytosol] → ADP [cytosol] + L-Cysteine [cytosol] + H+ [cytosol] + Phosphate [cytosol]
   Genes: k141_37_460
   Rhea 29783, 29784; MetaNetX MNXR97025

146. L-cysteine export via facilitated transport
   L-Cysteine [cytosol] → L-Cysteine [periplasm]
   Genes: k141_48_61
   Rhea 29655, 29656; MetaNetX MNXR97029

147. D-arabinose transport via ABC system (periplasm)
   D Arabinose [periplasm] + ATP [cytosol] + H2O [cytosol] → ADP [cytosol] + D Arabinose [cytosol] + H+ [cytosol] + Phosphate [cytosol]
   Genes: k141_42_110
   MetaNetX MNXR95934

148. D-arabinose transport via proton antiport (periplasm)
   D Arabinose [cytosol] + H+ [periplasm] → D Arabinose [periplasm] + H+ [cytosol]
   Genes: k141_65_17
   MetaNetX MNXR97149

149. D-arabinose transport via proton symport (periplasm)
   D Arabinose [periplasm] + H+ [periplasm] → D Arabinose [cytosol] + H+ [cytosol]
   Genes: k141_22_19 or k141_32_59
   MetaNetX MNXR97148

150. Iron (II) transport via ABC system (GTP) (periplasm)
   Fe2+ [periplasm] + GTP [cytosol] + H2O [cytosol] → Fe2+ [cytosol] + GDP [cytosol] + H+ [cytosol] + Phosphate [cytosol]
   Genes: k141_39_44
   MetaNetX MNXR99502

151. Iron(II) transport out via antiport (periplasm)
   Fe2+ [cytosol] + H+ [periplasm] + Potassium [periplasm] → Fe2+ [periplasm] + H+ [cytosol] + Potassium [cytosol]
   Genes: k141_17_71 or k141_48_28 or (k141_17_71 and k141_37_22) or (k141_37_22 and k141_48_28)
   MetaNetX MNXR99507

152. Formate transport via proton symport (uptake only, periplasm)
   Formate [periplasm] + H+ [periplasm] → Formate [cytosol] + H+ [cytosol]
   Genes: k141_48_100
   MetaNetX MNXR99621

153. Formate transport via diffusion (cytoplasm to periplasm)
   Formate [cytosol] → Formate [periplasm]
   Genes: k141_48_100
   Rhea 29679, 29680; MetaNetX MNXR99620

154. Glycine betaine transport via ABC system (periplasm)
   ATP [cytosol] + Glycine betaine [periplasm] + H2O [cytosol] → ADP [cytosol] + Glycine betaine [cytosol] + H+ [cytosol] + Phosphate [cytosol]
   Genes: k141_14_19 or k141_37_391 or k141_39_34
   Rhea 32783, 32784; MetaNetX MNXR100314

155. Glycine betaine transport via proton antiport (periplasm)
   Glycine betaine [cytosol] + H+ [periplasm] → Glycine betaine [periplasm] + H+ [cytosol]

156. Glycine transport in via sodium symport (periplasm)
   Glycine [periplasm] + Sodium [periplasm] → Glycine [cytosol] + Sodium [cytosol]
   Genes: k141_32_87
   MetaNetX MNXR100351

157. Glycine transport via facillitated diffusion
   Glycine [cytosol] ⇌ Glycine [periplasm]

158. Melibiose transport in via symport (periplasm)
   H+ [periplasm] + Melibiose [periplasm] → H+ [cytosol] + Melibiose [cytosol]
   MetaNetX MNXR138587

159. Melibiose transport in via antiport (periplasm)
   H+ [periplasm] + Melibiose [cytosol] → H+ [cytosol] + Melibiose [periplasm]
   Genes: k141_65_17
   MetaNetX MNXR138588

Subsystem: Transport, Inner Membrane